One subsystem of PlantCoreMetabolism v1.3.0 (cropsinsilico/ODE_FBA_Photosynthesis2021), a genome-scale metabolic model of an organism or community that the file does not name: 4 reactions and 12 genes.

1. 2.7.7.13-RXN:Mannose-1-phosphate guanylyltransferase
   MANNOSE-1P + 0.35 aGTP + 0.65 GTP + H+ -> 0.65 PPi + GDP-MANNOSE + 0.35 aPPI  (cytoplasm)
   Genes: Glyma.18G034400 or Glyma.06G186400 or Glyma.11G223500

2. PGLUCISOM-RXN:Glucose-6-phosphate isomerase, EC 5.3.1.9
   GLC-6-P <-> FRUCTOSE-6P  (cytoplasm)
   Genes: Glyma.19G017200 or Glyma.06G093100 or Glyma.14G180500 or Glyma.06G032500 or Glyma.14G180500 or Glyma.06G093100

3. MANNPISOM-RXN:Mannose-6-phosphate isomerase, EC 5.3.1.8
   FRUCTOSE-6P <-> MANNOSE-6P  (cytoplasm)
   Genes: Glyma.18G296300 or Glyma.08G365900 or Glyma.19G049300 or Glyma.13G045700

4. PGLUCISOM-RXN:Glucose-6-phosphate isomerase, EC 5.3.1.9
   GLC-6-P <-> FRUCTOSE-6P  (plastid)
   Genes: Glyma.06G093100 or Glyma.04G092400 or Glyma.06G032500 or Glyma.04G092400 or Glyma.06G093100

Subsystem: GDP-mannosebiosynthesisII